Transport in an organism or community that the file does not name (part 1 of 2)
Subsystem of Metabolism of lipids (systemsomicslab/MSLipidMapper), a genome-scale metabolic model of an organism or community that the file does not name. It holds 264 reactions.
The model file names no subsystems; reactions are grouped by the subsystem or pathway that their identifiers have in BiGG, VMH, KEGG or MetaCyc, so a group may be only a fragment of its pathway.

- PTGS1 Inhibitors [cytosol] + PTGS1 dimer [endoplasmic reticulum membrane] -> PTGS1 dimer:PTGS1 Inhibitors [endoplasmic reticulum membrane]. PTGS1 dimer binds PTGS1 Inhibitors, no gene assigned.
- VD3 [endoplasmic reticulum membrane] + H+ [cytosol] + NADPH [cytosol] + O2 [cytosol] -> H2O [cytosol] + NADP+ [cytosol] + 25(OH)D [endoplasmic reticulum membrane]. CYP2R1 25-hydroxylates VD3 to 25(OH)D, no gene assigned.
- 25(R) THCA-CoA [cytosol] + H2O [cytosol] + ATP [cytosol] -> 25(R) THCA-CoA [peroxisomal matrix] + Pi [cytosol] + H+ [cytosol] + ADP [cytosol]. 25(R) THCA-CoA is translocated from the cytosol to the peroxisome, no gene assigned.
- H2O [cytosol] + AA-PC [endoplasmic reticulum membrane] -> H+ [cytosol] + LysoPtdCho [endoplasmic reticulum membrane] + AA [cytosol]. PLA2G4A (cPLA2) hydrolyzes phosphatidylcholine (EC 3.1.1.4), no gene assigned.
- H2O [cytosol] + LysoPtdCho [endoplasmic reticulum membrane] -> LCFA(-) [endoplasmic reticulum membrane] + GPCho [cytosol]. PNPLA6 hydrolyzes LysoPtdCho (EC 3.1.1.5), no gene assigned.
- H2O [cytosol] + NAPE [endoplasmic reticulum membrane] -> acyl group [endoplasmic reticulum membrane] + GPAEA [endoplasmic reticulum membrane]. ABHD4 hydrolyses NAPE, no gene assigned.
- PI4KB [cytosol] + ARF1/3:GTP [Golgi membrane] -> ARF1/3:GTP:PI4KB [Golgi membrane]. PI4KB binds to ARF1/3:GTP at the Golgi membrane, no gene assigned.
- H2O [cytosol] + NAD+ [cytosol] + HXAL [lipid droplet] -> H+ [cytosol] + NADH [cytosol] + PALM [lipid droplet]. ALDH3B2 oxidises HXAL to PALM (EC 1.2.1.5), no gene assigned.
- LacCer/GalCer/GA1/GA2 [Golgi membrane] + CMP-Neu5Ac [Golgi lumen] -> H+ [Golgi lumen] + CMP [Golgi lumen] + GM1/2/3/4 [Golgi membrane]. ST3GAL5 transfers NeuNAc to ceramides (EC 2.4.3.4), no gene assigned.
- GCCA, TCCA [extracellular region] -> GCCA, TCCA [cytosol]. SLCO1B3 transports ALB:(GCCA, TCCA) from extracellular region to cytosol, no gene assigned.
- SPHM d18:1 [plasma membrane] + H2O [cytosol] -> H+ [cytosol] + CERA [plasma membrane] + ChoP [plasma membrane]. ENPP7 hydrolyzes sphingomyelin (EC 3.1.4.12), no gene assigned.
- CERA [plasma membrane] + ATP [cytosol] -> H+ [cytosol] + C1P [plasma membrane] + ADP [cytosol]. CERK phosphorylates CERA to form C1P (EC 2.7.1.138), no gene assigned.
- H2O [cytosol] + CERA [plasma membrane] -> RCOO- [cytosol] + SPG [plasma membrane]. ASAH2 hydrolyzes ceramide (plasma membrane) (EC 3.5.1.23), no gene assigned.
- GCCA, TCCA [extracellular region] -> GCCA, TCCA [cytosol]. SLCO1B1 transports ALB:(GCCA,TCCA) from extracellular region to cytosol, no gene assigned.
- GM2,GD2,GA2 [Golgi membrane] + UDP-Gal [Golgi lumen] -> GM1,GD1b,GA1 [Golgi membrane] + H+ [Golgi lumen] + UDP [Golgi lumen]. B3GALT4 transfers Gal to gangliosides (EC 2.4.1.86), no gene assigned.
- GM1,GD1b,GA1 [Golgi membrane] + CMP-Neu5Ac [Golgi lumen] -> GD1a,GM1b,GT1b [Golgi membrane] + H+ [Golgi lumen] + CMP [Golgi lumen]. ST3GAL2,3 transfer Neu5Ac to gangliosides (EC 2.4.3.4), no gene assigned.
- PTGS1 dimer [endoplasmic reticulum membrane] + ASA- [cytosol] -> ST [cytosol] + Ac-PTGS1 dimer [endoplasmic reticulum membrane]. ASA- acetylates PTGS1, no gene assigned.
- GD3,GM3,GT3,SM3,LacCer [Golgi membrane] + UDP-GalNAc [Golgi lumen] -> GD2,GM2, GA2,GT2,SM2 [Golgi membrane] + H+ [Golgi lumen] + UDP [Golgi lumen]. B4GALNT1 dimer transfers GalNAc to gangliosides (EC 2.4.1.92), no gene assigned.
- PI [late endosome membrane] + ATP [cytosol] -> PI3P [late endosome membrane] + ADP [cytosol]. PI is phosphorylated to PI3P by PIK3C2A/3 at the late endosome membrane (EC 2.7.1.137), no gene assigned.
- H2O [cytosol] + PI3P [late endosome membrane] -> Pi [cytosol] + PI [late endosome membrane]. PI3P is dephosphorylated to PI by MTM proteins at the late endosome membrane (EC 3.1.3.64), no gene assigned.
- H2O [cytosol] + PMCHO, PMETAM [endoplasmic reticulum membrane] -> fatty aldehyde [cytosol] + GPCHO, GPETAM [endoplasmic reticulum membrane]. THEM86B hydrolyses PMCHO, PMETAM, no gene assigned.
- ATP [cytosol] + PI [plasma membrane] -> PI4P [plasma membrane] + ADP [cytosol]. PI is phosphorylated to PI4P by PI4K2A/B at the plasma membrane (EC 2.7.1.67), no gene assigned.
- H2O [cytosol] + PI4P [plasma membrane] -> Pi [cytosol] + PI [plasma membrane]. PI4P is dephosphorylated to PI by SYNJ at the plasma membrane, no gene assigned.
- PI4P [plasma membrane] + ATP [cytosol] -> PI(4,5)P2 [plasma membrane] + ADP [cytosol]. PI4P is phosphorylated to PI(4,5)P2 by PIP5K1A-C at the plasma membrane (EC 2.7.1.68), no gene assigned.
- PI(4,5)P2 [plasma membrane] + H2O [cytosol] -> Pi [cytosol] + PI4P [plasma membrane]. PI(4,5)P2 is dephosphorylated to PI4P by SYNJ/INPP5[1] at the plasma membrane (EC 3.1.3.36), no gene assigned.
- PI4P [plasma membrane] + ATP [cytosol] -> PI(3,4)P2 [plasma membrane] + ADP [cytosol]. PI4P is phosphorylated to PI(3,4)P2 by PI3K3C[2] at the plasma membrane (EC 2.7.1.154), no gene assigned.
- PI(3,4)P2 [plasma membrane] + ATP [cytosol] -> ADP [cytosol] + PI(3,4,5)P3 [plasma membrane]. PI(3,4)P2 is phosphorylated to PI(3,4,5)P3 by PIP5K1A-C at the plasma membrane, no gene assigned.
- H2O [cytosol] + PI(3,4,5)P3 [plasma membrane] -> PI(4,5)P2 [plasma membrane] + Pi [cytosol]. PTEN dephosphorylates PIP3 (EC 3.1.3.67), no gene assigned.
- PI(4,5)P2 [plasma membrane] + ATP [cytosol] -> ADP [cytosol] + PI(3,4,5)P3 [plasma membrane]. PI(4,5)P2 is phosphorylated to PI(3,4,5)P3 by PIK3C[1] at the plasma membrane (EC 2.7.1.153), no gene assigned.
- H2O [cytosol] + PI(3,4,5)P3 [plasma membrane] -> Pi [cytosol] + PI(3,4)P2 [plasma membrane]. PI(3,4,5)P3 is dephosphorylated to PI(3,4)P2 by INPP5[2] at the plasma membrane (EC 3.1.3.86), no gene assigned.
- H2O [cytosol] + PI(3,4)P2 [plasma membrane] -> Pi [cytosol] + PI4P [plasma membrane]. PI(3,4)P2 is dephosphorylated to PI4P by PTEN at the plasma membrane, no gene assigned.
- PS [endoplasmic reticulum membrane] + PI4P [plasma membrane] -> PI4P [endoplasmic reticulum membrane] + PS [plasma membrane]. OSBPL5,8,10 exchange PS with PI4P from ER membrane to plasma membrane, no gene assigned.
- H2O [cytosol] + PI4P [endoplasmic reticulum membrane] -> Pi [cytosol] + PI [endoplasmic reticulum membrane]. PI4P is dephosphorylated to PI by SACM1L at the ER membrane, no gene assigned.
- PS [plasma membrane] + H2O [extracellular region] -> 1-acyl LPS [plasma membrane] + LCFA(-) [plasma membrane]. PS is hydrolyzed to 1-acyl LPS by PLA2[15] (EC 3.1.1.4), no gene assigned.
- PS [plasma membrane] + H2O [extracellular region] -> LCFA(-) [plasma membrane] + 2-acyl LPS [plasma membrane]. PLA1A hydrolyses PS to 2-acyl LPS (EC 3.1.1.32), no gene assigned.
- H2O [cytosol] + PI(3,4)P2 [plasma membrane] -> PI3P [plasma membrane] + Pi [cytosol]. PI(3,4)P2 is dephosphorylated to PI3P by INPP4A/B at the plasma membrane (EC 3.1.3.66), no gene assigned.
- PI3P [plasma membrane] + H2O [cytosol] -> Pi [cytosol] + PI [plasma membrane]. PI3P is dephosphorylated to PI by MTMR9-bound MTMR8 or MTMR6 at the plasma membrane (EC 3.1.3.64), no gene assigned.
- PI3P [plasma membrane] + ATP [cytosol] -> PI(3,5)P2 [plasma membrane] + ADP [cytosol]. PI3P is phosphorylated to PI(3,5)P2 by PIP5K1A/B at the plasma membrane (EC 2.7.1.150), no gene assigned.
- H2O [cytosol] + PI(3,5)P2 [plasma membrane] -> PI3P [plasma membrane] + Pi [cytosol]. PI(3,5)P2 is dephosphorylated to PI3P by SYNJ at the plasma membrane, no gene assigned.
- PI3P [plasma membrane] + H2O [cytosol] -> Pi [cytosol] + PI [plasma membrane]. PI3P is dephosphorylated to PI by SYNJ/MTMs at the plasma membrane (EC 3.1.3.64), no gene assigned.
- PI3P [plasma membrane] + ATP [cytosol] -> PI(3,4)P2 [plasma membrane] + ADP [cytosol]. PI3P is phosphorylated to PI(3,4)P2 by PIP4K2/5K1 at the plasma membrane, no gene assigned.
- H2O [cytosol] + PI(3,5)P2 [plasma membrane] -> Pi [cytosol] + PI5P [plasma membrane]. PI(3,5)P2 is dephosphorylated to PI5P by SYNJ/MTMs at the plasma membrane (EC 3.1.3.95), no gene assigned.
- ATP [cytosol] + PI5P [plasma membrane] -> PI(4,5)P2 [plasma membrane] + ADP [cytosol]. PI5P is phosphorylated to PI(4,5)P2 by PIP4K2 dimers at the plasma membrane (EC 2.7.1.149), no gene assigned.
- H2O [cytosol] + PI(3,5)P2 [plasma membrane] -> Pi [cytosol] + PI5P [plasma membrane]. PI(3,5)P2 is dephosphorylated to PI5P by MTMR9-bound MTMR6 or MTMR8 at the plasma membrane (EC 3.1.3.95), no gene assigned.
- PA [plasma membrane] + H2O [extracellular region] -> 1-acyl LPA [plasma membrane] + LCFA(-) [plasma membrane]. PA is hydrolyzed to 1-acyl LPA by PLA2[15] (EC 3.1.1.4), no gene assigned.
- H2O [cytosol] + C18-S1P [cytosol] -> sphingosine [cytoplasm] + Pi [cytosol]. PLPP1,2,3 dephosphorylate cytosolic sphingosine-1-phosphate, no gene assigned.
- PIP4P1 [late endosome membrane] -> PIP4P1 [nucleoplasm]. TMEM55B translocates to the nucleus, no gene assigned.
- PAPS [Golgi lumen] + GalCer,LacCer [Golgi membrane] -> H+ [Golgi lumen] + PAP [Golgi lumen] + SM3,SM4 [Golgi membrane]. GAL3ST1 transfers sulfate to GalCer,LacCer (EC 2.8.2.11), no gene assigned.
- PTGS2 dimer [endoplasmic reticulum membrane] + PTGS2 inhibitors [cytosol] -> PTGS2 dimer:PTGS2 inhibitors [endoplasmic reticulum membrane]. PTGS2 dimer binds PTGS2 inhibitors, no gene assigned.
- PTGS1 dimer [endoplasmic reticulum membrane] + PTGS2 dimer [endoplasmic reticulum membrane] + PTGS inhibitors [cytosol] -> PTGS2 dimer:PTGS inhibitors [endoplasmic reticulum membrane] + PTGS1 dimer:PTGS Inhibitors [endoplasmic reticulum membrane]. PTGS1,2 dimers bind PTGS Inhibitors, no gene assigned.
- H+ [cytosol] + L-Ser [cytosol] + acyl-CoA [cytosol] -> CoA-SH [cytosol] + 3-ketosphingoid [endoplasmic reticulum membrane] + CO2 [cytosol]. SPTLC complexes transfer acyl-CoA onto serine (EC 2.3.1.50), no gene assigned.
- 3-ketosphingoid [endoplasmic reticulum membrane] + H+ [cytosol] + NADPH [cytosol] -> NADP+ [cytosol] + sphingoid base [cytoplasm]. KDSR reduces 3-ketosphingoid (EC 1.1.1.102), no gene assigned.
- sphingoid base [cytoplasm] + acyl-CoA [cytosol] -> DHCE [endoplasmic reticulum membrane] + CoA-SH [cytosol] + H+ [cytosol]. Ceramide synthases transfer acyl-CoA onto sphingoid (EC 2.3.1.24), no gene assigned.
- DHCE [endoplasmic reticulum membrane] + 2 H+ [cytosol] + 2 CYB5B:Fe2+ [endoplasmic reticulum membrane] + O2 [cytosol] -> 2 H2O [cytosol] + (4E)-CERA [endoplasmic reticulum membrane] + 2 CYB5B:Fe3+ [endoplasmic reticulum membrane]. DEGS1 dehydrogenates dihydroceramide (EC 1.14.19.17), no gene assigned.
- DHCE [endoplasmic reticulum membrane] + H+ [cytosol] + CYB5B:Fe2+ [endoplasmic reticulum membrane] + O2 [cytosol] -> H2O [cytosol] + phytoceramide [endoplasmic reticulum membrane] + CYB5B:Fe3+ [endoplasmic reticulum membrane]. DEGS2 oxygenates dihydroceramide (EC 1.14.18.5), no gene assigned.
- H2O [cytosol] + PI(3,5)P2 [endoplasmic reticulum membrane] -> PI5P [endoplasmic reticulum membrane] + Pi [cytosol]. PI(3,5)P2 is dephosphorylated to PI5P by MTMR2:SBF1 (EC 3.1.3.95), no gene assigned.
- DAG [Golgi membrane] + CDP-Cho [cytosol] -> PC [Golgi membrane] + CMP [cytosol]. CDP-Cho and DAG are converted to PC by CHPT1 at the Golgi membrane (EC 2.7.8.2), no gene assigned.
- PE [plasma membrane] + H2O [extracellular region] -> 1-acyl LPE [plasma membrane] + LCFA(-) [plasma membrane]. PE is hydrolyzed to 1-acyl LPE by PLA2[16] (EC 3.1.1.4), no gene assigned.
- 4a-carboxy-4b-me-5a-cholest-8-en-3b-ol [endoplasmic reticulum membrane] + NADP+ [cytosol] -> 4a-me-5a-cholest-8-en-3-one [endoplasmic reticulum membrane] + CO2 [cytosol] + NADPH [cytosol]. NSDHL decarboxylates 4a-carboxy-4b-methyl-5a-cholest-8-en-3b-ol to 4a-methyl-5a-cholest-8-en-3b-ol (EC 1.1.1.170), no gene assigned.
- H+ [cytosol] + 4a-me-5a-cholest-8-en-3-one [endoplasmic reticulum membrane] + NADPH [cytosol] -> NADP+ [cytosol] + 4a-me-5a-cholest-8-en-3b-ol [endoplasmic reticulum membrane]. HSD17B7 reduces 4a-methyl-5a-cholest-8-en-3-one to 4a-methyl-5a-cholest-8-en-3b-ol (EC 1.1.1.270), no gene assigned.
- H2O [mitochondrial intermembrane space] + cardiolipin [mitochondrial outer membrane] -> PG [mitochondrial outer membrane] + PA [mitochondrial outer membrane]. PLD6 dimer hydrolyses cardiolipin to PA and PG, no gene assigned.
- H2O [cytosol] + PA [mitochondrial outer membrane] -> 1-acyl LPA [mitochondrial outer membrane] + LCFA(-) [mitochondrial outer membrane]. PA is hydrolyzed to 1-acyl LPA by PLA2[1] (OM) (EC 3.1.1.4), no gene assigned.
- 1-acyl LPA [mitochondrial outer membrane] + acyl-CoA [cytosol] -> CoA-SH [cytosol] + PA [mitochondrial outer membrane]. 1-acyl LPA is acylated to PA by AGPAT5 (OM) (EC 2.3.1.51), no gene assigned.
- H2O [cytosol] + PI [endoplasmic reticulum membrane] -> LCFA(-) [endoplasmic reticulum membrane] + 1-acyl LPI [endoplasmic reticulum membrane]. PI is hydrolyzed to 1-acyl LPI by PLA2[11] (EC 3.1.1.4), no gene assigned.
- 1-acyl LPI [endoplasmic reticulum membrane] + acyl-CoA [cytosol] -> CoA-SH [cytosol] + PI [endoplasmic reticulum membrane]. 1-acyl LPI is acylated to PI by MBOAT7 (EC 2.3.1.51), no gene assigned.
- G3P [cytosol] + acyl-CoA [cytosol] -> CoA-SH [cytosol] + 1-acyl LPA [mitochondrial outer membrane]. G3P is acylated to 1-acyl LPA by GPAM/GPAT2 (OM) (EC 2.3.1.15), no gene assigned.
- H2O [cytosol] + GM3 [plasma membrane] -> LacCer [plasma membrane] + Neu5Ac [cytosol]. NEU3 cleaves GM3 to form LacCer (plasma membrane) (EC 3.2.1.18), no gene assigned.
- ATP [cytosol] + Btn-ACACB:2Mn2+ polymer [mitochondrial outer membrane] -> H+ [cytosol] + Btn-p-S222-ACACB:2Mn2+ polymer [mitochondrial outer membrane] + ADP [cytosol]. pAMPK inactivates ACACB, inhibiting malonyl-CoA synthesis (EC 2.7.11.1), no gene assigned.
- H+ [cytosol] + NADPH [cytosol] + 4,4-diMe-8,14-cholestadien-3b-ol [endoplasmic reticulum membrane] -> NADP+ [cytosol] + 4,4-diMe-5-cholest-8-en-3-ol [endoplasmic reticulum membrane]. TM7SF2 reduces 4,4-diMeCholesta-8,14-dien-3-ol to 4,4-diMe5-cholest-8-en-3-ol (EC 1.3.1.70), no gene assigned.
- H2O [extracellular region] + PC [plasma membrane] -> 1-acyl LPC [plasma membrane] + LCFA(-) [plasma membrane]. PC is hydrolyzed to 1-acyl LPC by PLB1 (EC 3.1.1.4), no gene assigned.
- PA [plasma membrane] + H2O [cytosol] -> 1-acyl LPA [plasma membrane] + LCFA(-) [plasma membrane]. DDHD1,2 hydrolyse PA, no gene assigned.
- HILPDA [cytosol] + lipid droplet [lipid droplet] -> HILPDA:lipid droplet [lipid droplet]. HILPDA binds lipid droplets, no gene assigned.
- ATP [endoplasmic reticulum membrane] + CoA-SH [endoplasmic reticulum lumen] + LINA [endoplasmic reticulum lumen] -> PPi [endoplasmic reticulum membrane] + LA-CoA [endoplasmic reticulum lumen] + adenosine 5'-monophosphate [endoplasmic reticulum membrane]. Activation of linoleic acid to linoleoyl-CoA (EC 6.2.1.3), no gene assigned.
- H2O [cytosol] + PI(4,5)P2, PI(3,4)P2, PI(3,4,5)P3 [early endosome membrane] -> Pi [cytosol] + PI5P, PI3P, PI(3,5)P2 [early endosome membrane]. PI(4,5)P2, PI(3,4)P2 and PI(3,4,5)P3 are dephosphorylated to PI5P, PI3P and PI(3,4)P by INPP5F at the endosome membrane, no gene assigned.
- PTGS2 dimer [endoplasmic reticulum membrane] + PTGS inhibitors [cytosol] -> PTGS2 dimer:PTGS inhibitors [endoplasmic reticulum membrane]. PTGS2 dimer binds PTGS inhibitors, no gene assigned.
- H2O [cytosol] + PI(3,5)P2 [Golgi membrane] -> Pi [cytosol] + PI3P [Golgi membrane]. PI(3,5)P2 is dephosphorylated to PI3P by FIG4 at the Golgi membrane, no gene assigned.
- H2O [cytosol] + PI3P [Golgi membrane] -> Pi [cytosol] + PI [Golgi membrane]. PI3P is dephosphorylated to PI by SACM1L at the Golgi membrane (EC 3.1.3.64), no gene assigned.
- AMP [peroxisomal matrix] + ATP [cytosol] -> AMP [cytosol] + ATP [peroxisomal matrix]. PMP34-mediated exchange of cytosolic ATP for peroxisomal AMP, no gene assigned.
- CAR [extracellular region] + Na+ [extracellular region] -> Na+ [cytosol] + CAR [cytosol]. OCTN2 / SLC22A5 transports CAR from extracellular space to cytosol, no gene assigned.
- H2O [cytosol] + PI(3,5)P2 [early endosome membrane] -> PI5P [early endosome membrane] + Pi [cytosol]. PI(3,5)P2 is dephosphorylated to PI5P by MTM proteins at the early endosome membrane (EC 3.1.3.95), no gene assigned.
- PA [plasma membrane] + PI [endoplasmic reticulum membrane] -> PA [endoplasmic reticulum membrane] + PI [plasma membrane]. PITPNM1,2,3 exchange PI for PA, no gene assigned.
- CTP [cytosol] + PA [endoplasmic reticulum membrane] -> CDP-DAG [endoplasmic reticulum membrane] + PPi [cytosol]. PA is converted to CDP-DAG by CDS1 (EC 2.7.7.41), no gene assigned.
- Ins [cytosol] + CDP-DAG [endoplasmic reticulum membrane] -> CMP [cytosol] + PI [endoplasmic reticulum membrane]. CDP-DAG is converted to PI by CDIPT (EC 2.7.8.11), no gene assigned.
- H2O [cytosol] + PA [endoplasmic reticulum membrane] -> Pi [cytosol] + DAG [endoplasmic reticulum membrane]. PA is dephosphorylated to DAG by LPIN (EC 3.1.3.4), no gene assigned.
- H2O [cytosol] + DAG [endoplasmic reticulum membrane] -> LCFA(-) [endoplasmic reticulum membrane] + 2-MAG [endoplasmic reticulum membrane]. DAG is hydrolyzed to 2-MAG by PNPLA2/3 (EC 3.1.1.34), no gene assigned.
- H2O [cytosol] + 2-MAG [endoplasmic reticulum membrane] -> Glycerol [cytosol] + fatty acid [endoplasmic reticulum membrane]. 2-MAG is hydrolyzed to fatty acid and glycerol by MGLL (EC 3.1.1.23), no gene assigned.
- 2 2-MAG [endoplasmic reticulum membrane] -> Glycerol [cytosol] + DAG [endoplasmic reticulum membrane]. 2-MAG is transacylated to DAG by PNPLA2/3, no gene assigned.
- DAG [endoplasmic reticulum membrane] + acyl-CoA [cytosol] -> CoA-SH [cytosol] + TAG [endoplasmic reticulum membrane]. DGAT2L6,L7P transfer acyl group from acyl-CoA to DAG, forming TAG (EC 2.3.1.20), no gene assigned.
- H2O [cytosol] + TAG [endoplasmic reticulum membrane] -> LCFA(-) [endoplasmic reticulum membrane] + DAG [endoplasmic reticulum membrane]. TAG is hydrolyzed to DAG by PNPLA2/3 (EC 3.1.1.3), no gene assigned.
- DAG [endoplasmic reticulum membrane] + CDP-ETA [cytosol] -> PE [endoplasmic reticulum membrane] + CMP [cytosol]. CDP-ETA and DAG are converted to PE by CEPT1/EPT1 (EC 2.7.8.1), no gene assigned.
- H2O [cytosol] + PE [endoplasmic reticulum membrane] -> LCFA(-) [endoplasmic reticulum membrane] + 1-acyl LPE [endoplasmic reticulum membrane]. PE is hydrolyzed to 1-acyl LPE by PLA2[2] (EC 3.1.1.4), no gene assigned.
- 1-acyl LPE [endoplasmic reticulum membrane] + acyl-CoA [cytosol] -> CoA-SH [cytosol] + PE [endoplasmic reticulum membrane]. 1-acyl LPE is acylated to PE by LPEAT (EC 2.3.1.51), no gene assigned.
- H2O [cytosol] + PE [endoplasmic reticulum membrane] -> LCFA(-) [endoplasmic reticulum membrane] + 2-acyl LPE [endoplasmic reticulum membrane]. PE is hydrolyzed to 2-acyl LPE by PLA2[4] (EC 3.1.1.32), no gene assigned.
- 2-acyl LPE [endoplasmic reticulum membrane] + acyl-CoA [cytosol] -> CoA-SH [cytosol] + PE [endoplasmic reticulum membrane]. 2-acyl LPE is acylated to PE by LPEAT (EC 2.3.1.52), no gene assigned.
- H2O [cytosol] + PE [endoplasmic reticulum membrane] -> LCFA(-) [endoplasmic reticulum membrane] + 1-acyl LPE [endoplasmic reticulum membrane]. PE is hydrolyzed to 1-acyl LPE by PLA2[3] (EC 3.1.1.4), no gene assigned.
- L-Ser [cytosol] + PE [endoplasmic reticulum membrane] -> PS [endoplasmic reticulum membrane] + ETA [cytosol]. PE is converted to PS by PTDSS2, no gene assigned.
- H2O [cytosol] + PS [endoplasmic reticulum membrane] -> 1-acyl LPS [endoplasmic reticulum membrane] + LCFA(-) [endoplasmic reticulum membrane]. PS is hydrolyzed to 1-acyl LPS by PLA2[9] (EC 3.1.1.4), no gene assigned.
- 1-acyl LPS [endoplasmic reticulum membrane] + acyl-CoA [cytosol] -> CoA-SH [cytosol] + PS [endoplasmic reticulum membrane]. 1-acyl LPS is acylated to PS by LPSAT (EC 2.3.1.51), no gene assigned.
- H2O [cytosol] + PS [endoplasmic reticulum membrane] -> 1-acyl LPS [endoplasmic reticulum membrane] + LCFA(-) [endoplasmic reticulum membrane]. PS is hydrolyzed to 1-acyl LPS by PLA2G2A (EC 3.1.1.4), no gene assigned.
- H2O [cytosol] + PS [endoplasmic reticulum membrane] -> LCFA(-) [endoplasmic reticulum membrane] + 2-acyl LPS [endoplasmic reticulum membrane]. PS is hydrolyzed to 2-acyl LPS by PLA2[10] (EC 3.1.1.4), no gene assigned.
- 2-acyl LPS [endoplasmic reticulum membrane] + acyl-CoA [cytosol] -> CoA-SH [cytosol] + PS [endoplasmic reticulum membrane]. 2-acyl LPS is acylated to PS by LPSAT (EC 2.3.1.52), no gene assigned.
- PE [endoplasmic reticulum membrane] + 3 AdoMet [cytosol] -> PC [endoplasmic reticulum membrane] + 3 AdoHcy [cytosol]. PE is methylated to PC by PEMT (EC 2.1.1.17), no gene assigned.
- H2O [cytosol] + PC [endoplasmic reticulum membrane] -> LCFA(-) [endoplasmic reticulum membrane] + 1-acyl LPC [endoplasmic reticulum membrane]. PC is hydrolyzed to 1-acyl LPC by PLA2[6] (EC 3.1.1.4), no gene assigned.
- 1-acyl LPC [endoplasmic reticulum membrane] + acyl-CoA [cytosol] -> CoA-SH [cytosol] + PC [endoplasmic reticulum membrane]. 1-acyl LPC is acylated to PC by LPCAT (EC 2.3.1.51), no gene assigned.
- L-Ser [cytosol] + PC [endoplasmic reticulum membrane] -> PS [endoplasmic reticulum membrane] + Cho [cytosol]. PC is converted to PS by PTDSS1, no gene assigned.
- PC [endoplasmic reticulum membrane] -> PC [mitochondrial outer membrane]. STARD7 transports PC from ER membrane to mitochondrial outer membrane, no gene assigned.
- H2O [cytosol] + PC [endoplasmic reticulum membrane] -> PA [endoplasmic reticulum membrane] + Cho [cytosol]. PC is hydrolyzed to PA and choline by PLD1/2 (EC 3.1.4.4), no gene assigned.
- H2O [cytosol] + PA [endoplasmic reticulum membrane] -> LCFA(-) [endoplasmic reticulum membrane] + 1-acyl LPA [cytosol]. PA is hydrolysed to 1-acyl LPA by PLA2G2A (EC 3.1.1.4), no gene assigned.
- acyl-CoA [cytosol] + 1-acyl LPA [cytosol] -> CoA-SH [cytosol] + PA [endoplasmic reticulum membrane]. 1-acyl LPA is acylated to PA by AGPAT (LPAAT) (EC 2.3.1.51), no gene assigned.
- H2O [cytosol] + PA [endoplasmic reticulum membrane] -> LCFA(-) [endoplasmic reticulum membrane] + 1-acyl LPA [cytosol]. PA is hydrolysed to 1-acyl LPA by PLA2[1] (EC 3.1.1.4), no gene assigned.
- H2O [cytosol] + PC [endoplasmic reticulum membrane] -> LCFA(-) [endoplasmic reticulum membrane] + 2-acyl LPC [endoplasmic reticulum membrane]. PC is hydrolysed to 2-acyl LPC by PLA2[7] (EC 3.1.1.32), no gene assigned.
- 2-acyl LPC [endoplasmic reticulum membrane] + acyl-CoA [cytosol] -> CoA-SH [cytosol] + PC [endoplasmic reticulum membrane]. 2-acyl LPC is acylated to PC by LPCAT (EC 2.3.1.52), no gene assigned.
- PC [endoplasmic reticulum membrane] + LPCAT1 [endoplasmic reticulum membrane] + STARD10 [cytosol] -> STARD10:LPCAT1:PC [endoplasmic reticulum membrane]. STARD10 binds LPCAT1 and PC, no gene assigned.
- STARD10:LPCAT1:PC [endoplasmic reticulum membrane] -> STARD10:PC [lamellar body membrane] + LPCAT1 [endoplasmic reticulum membrane]. STARD10 transports PC from ER membrane to lamellar body membrane, no gene assigned.
- H2O [cytosol] + PC [endoplasmic reticulum membrane] -> LCFA(-) [endoplasmic reticulum membrane] + 1-acyl LPC [endoplasmic reticulum membrane]. PC is hydrolyzed to 1-acyl LPC by PLA2[5] (EC 3.1.1.4), no gene assigned.
- H2O [cytosol] + 1-acyl LPC [endoplasmic reticulum membrane] -> LCFA(-) [endoplasmic reticulum membrane] + GPCho [cytosol]. 1-acyl LPC is hydrolyzed to GPCho by PLA2[8] (EC 3.1.1.5), no gene assigned.
- H2O [cytosol] + 2-acyl LPC [endoplasmic reticulum membrane] -> LCFA(-) [endoplasmic reticulum membrane] + GPCho [cytosol]. 2-acyl LPC is hydrolyzed to GPCho by PLA2[8] (EC 3.1.1.5), no gene assigned.
- DAG [endoplasmic reticulum membrane] + acyl-CoA [cytosol] -> CoA-SH [cytosol] + TAG [endoplasmic reticulum membrane]. DAG is acylated to TAG by DGAT1/2 (EC 2.3.1.20), no gene assigned.
- DAG [endoplasmic reticulum membrane] + CDP-Cho [cytosol] -> PC [endoplasmic reticulum membrane] + CMP [cytosol]. CDP-Cho and DAG are converted to PC by CEPT1 at the ER membrane (EC 2.7.8.2), no gene assigned.
- DAG [endoplasmic reticulum membrane] + 2-MAG [endoplasmic reticulum membrane] -> Glycerol [cytosol] + TAG [endoplasmic reticulum membrane]. 2-MAG and DAG are transacylated to TAG by PNPLA2/3, no gene assigned.
- PA [plasma membrane] + H2O [extracellular region] -> LCFA(-) [plasma membrane] + 2-acyl LPA [plasma membrane]. LIPH, I hydrolyse PA to 2-acyl LPA, no gene assigned.
- TPA-CoA [endoplasmic reticulum lumen] + ATP [endoplasmic reticulum membrane] -> TPA-CoA [peroxisomal matrix] + ADP [endoplasmic reticulum membrane] + Pi [endoplasmic reticulum membrane]. Translocation of tetracosapentaenoyl-CoA to peroxisomes (EC 7.6.2.4), no gene assigned.
- acyl-CoA [mitochondrial matrix] + MLCL [mitochondrial inner membrane] -> cardiolipin [mitochondrial inner membrane] + CoA-SH [mitochondrial matrix]. MLCL is acylated to CL by HADH (IM), no gene assigned.
- 25OH-CHOL [endoplasmic reticulum membrane] -> 25OH-CHOL [plasma membrane]. OSBPs transport 25OH-CHOL from ER membrane to plasma membrane, no gene assigned.
- CMP-Neu5Ac [Golgi lumen] + GM1b [Golgi membrane] -> H+ [Golgi lumen] + CMP [Golgi lumen] + GD1alpha [Golgi membrane]. ST6GALNAC5,6 transfer Neu5Ac to GM1b (EC 2.4.3.3), no gene assigned.
- SBF1 [endoplasmic reticulum membrane] + MTMR2 [cytosol] -> MTMR2:SBF1 [endoplasmic reticulum membrane]. SBF1 binds MTMR2, no gene assigned.
- Na+ [extracellular region] + LPC (22:6) [extracellular region] -> Na+ [cytosol] + LPC (22:6) [cytosol]. MFSD2A transports LPC from extracellular region to plasma membrane, no gene assigned.
- ALOX5 inhibitors [cytosol] + ALOX5:ALOX5AP:LTC4S [nuclear envelope] -> ALOX5:ALOX5 inhibitors [nuclear envelope]. ALOX5 binds ALOX5 inhibitors, no gene assigned.
- Acyl-CoA [endoplasmic reticulum membrane] + MAG [endoplasmic reticulum membrane] -> CoA-SH [cytosol] + DAG [endoplasmic reticulum membrane]. AWAT2 transfers acyl group from acyl-CoA to MAG, forming DAG (EC 2.3.1.22), no gene assigned.
- H+ [cytosol] + CHdOL [endoplasmic reticulum membrane] + NADPH [cytosol] + O2 [cytosol] -> 2 H2O [cytosol] + NADP+ [cytosol] + 7dhDESOL [endoplasmic reticulum membrane]. Cholesta-7,24-dien-3beta-ol is desaturated to form cholesta-5,7,24-trien-3beta-ol, no gene assigned.
- H+ [cytosol] + 7dhDESOL [endoplasmic reticulum membrane] + NADPH [cytosol] -> NADP+ [cytosol] + DESMOL [endoplasmic reticulum membrane]. Cholesta-5,7,24-trien-3beta-ol is reduced to desmosterol (EC 1.3.1.21), no gene assigned.
- H+ [cytosol] + DESMOL [endoplasmic reticulum membrane] + NADPH [cytosol] -> NADP+ [cytosol] + CHOL [endoplasmic reticulum membrane]. Reduction of desmosterol to cholesterol (EC 1.3.1.72), no gene assigned.
- CHOL [endoplasmic reticulum membrane] -> CHOL [plasma membrane]. ARV1 transports CHOL from ER membrane to plasma membrane, no gene assigned.
- H+ [cytosol] + CHOL [endoplasmic reticulum membrane] + NADPH [cytosol] + O2 [cytosol] -> H2O [cytosol] + NADP+ [cytosol] + 7 alpha-hydroxycholesterol [endoplasmic reticulum membrane]. CYP7A1 7-hydroxylates CHOL (EC 1.14.14.23), no gene assigned.
- 7 alpha-hydroxycholesterol [endoplasmic reticulum membrane] + NAD+ [cytosol] -> H+ [cytosol] + NADH [cytosol] + 4CHOL7aOLONE [endoplasmic reticulum membrane]. 7alpha-hydroxycholesterol is oxidized and isomerized to 4-cholesten-7alpha-ol-3-one, no gene assigned.
- H+ [cytosol] + 4CHOL7aOLONE [endoplasmic reticulum membrane] + NADPH [cytosol] + O2 [cytosol] -> H2O [cytosol] + NADP+ [cytosol] + 4CHOL7a,12aDONE [endoplasmic reticulum membrane]. CYP8B1 12-hydroxylates 4CHOL7aOLONE (EC 1.14.14.139), no gene assigned.
- H+ [cytosol] + NADPH [cytosol] + 4CHOL7a,12aDONE [endoplasmic reticulum membrane] -> NADP+ [cytosol] + 5beta-cholesten-7alpha, 12alpha-diol-3-one [cytosol]. 4-cholesten-7alpha, 12alpha-diol-3-one is reduced to 5beta-cholesten-7alpha, 12alpha-diol-3-one (EC 1.1.1.2), no gene assigned.